One subsystem of KBase model GCF_000023885.1, a genome-scale metabolic model of Slackia heliotrinireducens DSM 20476: 3 reactions and 4 genes.
The model file names no subsystems; reactions are grouped by the subsystem or pathway that their identifiers have in BiGG, VMH, KEGG or MetaCyc, so a group may be only a fragment of its pathway.

1. (S)-3-Hydroxybutanoyl-CoA:NADP+ oxidoreductase, EC 1.1.1.157
   NADP + (S)-3-Hydroxybutyryl-CoA <-> NADPH + H+ + Acetoacetyl-CoA  (cytosol)
   Genes: SHEL_RS01295

2. 4-Carboxymuconolactone carboxy-lyase, EC 4.1.1.44
   H+ + 4-Carboxymuconolactone -> CO2 + 3-oxoadipate-enol-lactone  (cytosol)
   Genes: SHEL_RS09055 and SHEL_RS00515

3. 4-Carboxymethylbut-3-en-4-olide enol-lactonohydrolase, EC 3.1.1.24
   H2O + 3-oxoadipate-enol-lactone -> H+ + 3-Oxoadipate  (cytosol)
   Genes: SHEL_RS08185

Subsystem: Benzoate degradation